gapfilled_cpd00048_c0 (C-CoMP-STC/GEM-mit1002): Inositol phosphate metabolism
Organism: an organism or community that the file does not name
3 reactions and 1 gene.
The model file names no subsystems; reactions are grouped by the subsystem or pathway that their identifiers have in BiGG, VMH, KEGG or MetaCyc, so a group may be only a fragment of its pathway.

1. 1D-myo-Inositol 1-phosphate phosphohydrolase, EC 3.1.3.25
   H2O + Inositol 1-phosphate → Phosphate + L-Inositol  (cytosol)
   Genes: 2709

2. 1D-myo-Inositol 4-phosphate phosphohydrolase, EC 3.1.3.25
   H2O + Inositol 4-phosphate → Phosphate + L-Inositol  (cytosol)
   Genes: 2709

3. 3D-(3,5/4)-Trihydroxycyclohexane-1,2-dione acylhydrolase (decyclizing), EC 3.7.1.-, 3.7.1.22
   H+ + 5-Deoxy glucuronic acid → H2O + DKDI  (cytosol)